Amino acids and related molecules in an organism or community that the file does not name
Subsystem of 428 (emmaatlls/git_repository_emma), a genome-scale metabolic model of an organism or community that the file does not name. It holds 9 reactions and 5 genes.
The model file names no subsystems; reactions are grouped by the subsystem or pathway that their identifiers have in BiGG, VMH, KEGG or MetaCyc, so a group may be only a fragment of its pathway.

reaction | equation | compartment | EC | gene rule | PMID
ARGN_1: Arginase | L-Arginine + H2O => L Ornithine + Urea | cytosol | 3.5.3.1 | IHNGAE_00015 | -
GGTAe2: Gamma glutamyltransferase | Reduced glutathione + H2O <=> Cys Gly + L-Glutamate | extracellular space | 3.4.19.13 | IHNGAE_00287 | -
HIBD: 3 hydroxyisobutyrate dehydrogenase | 3-Hydroxy-2-methylpropanoate + NAD+ => 2-Methyl-3-oxopropanoate + H+ + NADH | cytosol | - | IHNGAE_00947 or IHNGAE_01809 | -
METSR_R1: L methionine R oxide reductase  trdrd | L methionine R oxide + Reduced thioredoxin => H2O + L-Methionine + Oxidized thioredoxin | cytosol | - | - | -
METSR_S2: L methionine S oxide reductase  H2O2 | Hydrogen peroxide + L-Methionine => H2O + L Methionine S oxide | cytosol | - | IHNGAE_02996 | -
METSR_S1: L methionine S oxide reductase  trdrd | L Methionine S oxide + Reduced thioredoxin => H2O + L-Methionine + Oxidized thioredoxin | cytosol | 1.8.4.13, 1.8.4.14 | IHNGAE_02996 | -
RHCYS: 5 deoxyribos 5 ylhomocysteinase | H2O + S-Ribosyl-L-homocysteine => L-Homocysteine + D-Ribose | cytosol | 4.4.1.21 | - | -
SALADC2: Sulfinoalanine decarboxylase | L-Cysteate + H+ => CO2 + Taurine | cytosol | 4.1.1.15, 4.1.1.29 | - | -
SHSL3: O succinylhomoserine lyase  methanethiol | Methanethiol + O-Succinyl-L-homoserine => H+ + L-Methionine + Succinate | cytosol | 4.2.99.9 | - | -

Genes: IHNGAE_00015, IHNGAE_00287, IHNGAE_00947, IHNGAE_01809, IHNGAE_02996